Porphyrin and chlorophyll metabolism in Lacticaseibacillus casei
Subsystem of Lactobacillus casei strain W16 (Tjmoutinho/Lactobacillus), a genome-scale metabolic model of Lacticaseibacillus casei. It holds 14 reactions and 3 genes.
The model file names no subsystems; reactions are grouped by the subsystem or pathway that their identifiers have in BiGG, VMH, KEGG or MetaCyc, so a group may be only a fragment of its pathway.

1. L-Glutamate:tRNA(Glu) ligase (AMP-forming) (rxn06937_c), EC 6.1.1.17, 6.1.1.24
   ATP + L-Glutamate + tRNA-Glu => PPi + AMP + H+ + L-Glutamyl-tRNA-Glu  (cytosol)
   Genes: 1582__SBML_DOTUSBML_DOT__peg_._2536

2. Coproporphyrinogen:oxygen oxidoreductase(decarboxylating) (rxn02303_c), EC 1.3.3.3
   O2 + 2 H+ + CoproporphyrinogenIII <=> 2 H2O + 2 CO2 + ProtoporphyrinogenIX  (cytosol)
   Genes: 1582__SBML_DOTUSBML_DOT__peg_._200

3. protoheme ferro-lyase (protoporphyrin-forming) (rxn00224_c), EC 4.99.1.1
   Protoporphyrin + Fe2+ <=> Heme + 2 H+  (cytosol)
   Genes: 1582__SBML_DOTUSBML_DOT__peg_._1750

4. ATP:cobinamide Cobeta-adenosyltransferase (rxn05029_c), EC 2.5.1.17
   ATP + H+ + Cobinamide => Triphosphate + Adenosyl cobinamide  (cytosol)

5. rxn04413 (rxn04413_c), EC 2.7.1.156
   GTP + Adenosyl cobinamide => GDP + H+ + Adenosyl cobinamide phosphate  (cytosol)

6. Adenosyl cobinamide phosphate guanyltransferase (rxn03537_c), EC 2.7.7.62
   GTP + Adenosyl cobinamide phosphate => PPi + H+ + Adenosylcobinamide-GDP  (cytosol)

7. Adenosylcobalamin 5'-phosphate synthase (rxn03538_c), EC 2.7.8.26
   alpha-Ribazole + Adenosylcobinamide-GDP => H+ + GMP + Calomide  (cytosol)

8. Protoporphyrinogen-IX:oxygen oxidoreductase (rxn02304_c), EC 1.3.3.4
   6 H2O + 2 Protoporphyrin => 3 O2 + 2 ProtoporphyrinogenIX  (cytosol)

9. Nicotinate-nucleotide:dimethylbenzimidazole phospho-D-ribosyltransferase (rxn02897_c), EC 2.4.2.21
   Nicotinate ribonucleotide + Dimethylbenzimidazole => H+ + Niacin + alpha-Ribazole 5'-phosphate  (cytosol)

10. alpha-ribazole 5-phosphate phosphatase (rxn03150_c), EC 3.1.3.73
   H2O + alpha-Ribazole 5'-phosphate => Phosphate + alpha-Ribazole  (cytosol)

11. Uroporphyrinogen-III carboxy-lyase (rxn02288_c), EC 4.1.1.37
   4 CO2 + CoproporphyrinogenIII => 4 H+ + UroporphyrinogenIII  (cytosol)

12. S-Adenosyl-L-methionine:uroporphyrin-III C-methyltransferase (rxn02287_c), EC 2.1.1.107
   2 S-Adenosyl-L-methionine + UroporphyrinogenIII => 2 S-Adenosyl-homocysteine + H+ + Precorrin 2  (cytosol)

13. S-Adenosyl-L-methionine:uroporphyrin-III C-methyltransferase (rxn02774_c), EC 1.3.1.76
   NAD + Precorrin 2 => NADH + 2 H+ + Sirohydrochlorin  (cytosol)

14. S-Adenosyl-L-methionine:uroporphyrin-III C-methyltransferase (rxn02056_c), EC 4.99.1.4
   Sirohydrochlorin + Fe2+ => 2 H+ + Siroheme  (cytosol)

Genes: 1582__SBML_DOTUSBML_DOT__peg_._2536, 1582__SBML_DOTUSBML_DOT__peg_._200, 1582__SBML_DOTUSBML_DOT__peg_._1750